Squalene and cholesterol synthesis in Enterococcus faecalis ERV81
Subsystem of AGORA2 Enterococcus faecalis ERV81, a genome-scale metabolic model of Enterococcus faecalis ERV81, version 2.01. It holds 7 reactions and 14 genes.

- Farnesyl diphosphate <=> alpha-Farnesene + Diphosphate in the cytosol. (2E,6E)-farnesyl-diphosphate diphosphate-lyase(alpha-farnesene-forming), encoded by HMPREF1341_RS18475 or WP_002357582.1.
- 2 H+ + Hydroxymethylglutaryl-CoA + 2 NADH => CoA + (R)-mevalonate + 2 NAD+ in the cytosol. Hydroxymethylglutaryl CoA reductase (ir) (EC 1.1.1.88), encoded by HMPREF1341_RS0103905. MetaNetX MNXR14942.
- ATP + (R)-mevalonate => (R)-5-phosphonatomevalonate(3-) + ADP + H+ in the cytosol. Mevalonate Kinase (ATP) Cytosol, encoded by (WP_002383342.1 or HMPREF1341_RS07420) or (WP_002390906.1 or HMPREF1341_RS14860). MetaNetX MNXR3507.
- (R)-5-phosphonatomevalonate(3-) + ATP => (R)-5-Diphosphomevalonate + ADP in the cytosol. Phosphomevalonate Kinase, Cytosol, encoded by WP_002355777.1 or HMPREF1341_RS07410. MetaNetX MNXR69766.
- (R)-5-Diphosphomevalonate + ATP => ADP + CO2 + Isopentenyl diphosphate + phosphate in the cytosol. Diphosphomevalonate Decarboxylase, Cytosol, encoded by WP_002355778.1 or HMPREF1341_RS07415. MetaNetX MNXR68753.
- Isopentenyl diphosphate <=> Dimethylallyl diphosphate in the cytosol. Isopentenyl-Diphosphate D-Isomerase (EC 5.3.3.2), encoded by HMPREF1341_RS07405. Rhea 23287; KEGG R01123; MetaNetX MNXR100796.
- CoA + H+ + Hydroxymethylglutaryl-CoA <=> Acetoacetyl-CoA + Acetyl-CoA + H2O in the cytosol. Hydroxymethylglutaryl CoA synthase (EC 2.3.3.10), encoded by HMPREF1341_RS19095 or WP_002361740.1. MetaNetX MNXR100660.

Genes: WP_002355778.1, HMPREF1341_RS07415, HMPREF1341_RS18475, WP_002357582.1, HMPREF1341_RS0103905, HMPREF1341_RS19095, WP_002361740.1, HMPREF1341_RS07405, WP_002383342.1, HMPREF1341_RS07420, WP_002390906.1, HMPREF1341_RS14860, WP_002355777.1, HMPREF1341_RS07410